# Tryptophan metabolism - Burkholderia gladioli BSR3
KEGG pathway bgd00380
Organism: Burkholderia gladioli BSR3 (Prokaryotes > Bacteria > Betaproteobacteria > Burkholderia)
Derived from the reference map by orthology, which does not show that the pathway is active here.
Only part of this genome's gene assignments is listed here.
Class: Metabolism > Amino acid metabolism

[Reactions]
L-Tryptophan => L-Formylkynurenine. L-Tryptophan + Oxygen <=> L-Formylkynurenine (R00678, EC 1.13.11.11). Catalysed by tryptophan 2,3-dioxygenase: bgla_1g32840.
L-Formylkynurenine => L-Kynurenine. L-Formylkynurenine + H2O <=> Formate + L-Kynurenine (R01959, EC 3.5.1.9). Catalysed by arylformamidase: bgla_2g03820; arylformamidase: bgla_1g32820.
3-Hydroxy-L-kynurenine => 3-Hydroxyanthranilate. 3-Hydroxy-L-kynurenine + H2O <=> 3-Hydroxyanthranilate + L-Alanine (R02668, EC 3.7.1.3). Catalysed by kynureninase: bgla_1g32830.
3-Hydroxyanthranilate => Cinnavalininate. 2 3-Hydroxyanthranilate + 4 Oxygen <=> Cinnavalininate + 2 Superoxide + 2 Hydrogen peroxide + 2 H+ (R02670, EC 1.11.1.21, 1.11.1.6). Catalysed by catalase: bgla_1g00180, bgla_1g12230, bgla_1g16590, bgla_2g04110, bgla_2g27370, bgla_2g27730; catalase-peroxidase: bgla_2g28310.
Indole-3-acetaldehyde => Indole-3-acetate. Indole-3-acetaldehyde + NAD+ + H2O <=> Indole-3-acetate + NADH + H+ (R02678, EC 1.2.1.3). Catalysed by aldehyde dehydrogenase (NAD+): bgla_2g10090.
(Indol-3-yl)acetamide => Indole-3-acetate. (Indol-3-yl)acetamide + H2O <=> Indole-3-acetate + Ammonia (R03096, EC 3.5.1.4). Catalysed by amidase: bgla_1g15300, bgla_2g05820, bgla_2g08580.
3-Indoleacetonitrile => Indole-3-acetate. 3-Indoleacetonitrile + 2 H2O <=> Indole-3-acetate + Ammonia (R03093, EC 3.5.5.1). Catalysed by nitrilase: bgla_1g01700, bgla_2g04420, bgla_2g12130.
L-Formylkynurenine => Formylanthranilate. L-Formylkynurenine + H2O <=> Formylanthranilate + L-Alanine (R03936, EC 3.7.1.3). Catalysed by kynureninase: bgla_1g32830.
Formylanthranilate => Anthranilate. Formylanthranilate + H2O <=> Formate + Anthranilate (R00988, EC 3.5.1.9). Catalysed by arylformamidase: bgla_2g03820; arylformamidase: bgla_1g32820.
L-Kynurenine => Anthranilate. L-Kynurenine + H2O <=> Anthranilate + L-Alanine (R00987, EC 3.7.1.3). Catalysed by kynureninase: bgla_1g32830.
2-Oxoadipate => Glutaryl-CoA. 2-Oxoadipate + CoA + NAD+ <=> Glutaryl-CoA + CO2 + NADH + H+ (R01933, EC 1.2.1.-). Catalysed by dihydrolipoyl dehydrogenase: bgla_1g18080, bgla_1g28040, bgla_2g03070; 2-oxoglutarate dehydrogenase E2 component (dihydrolipoamide succinyltransferase): bgla_1g18070.
Crotonoyl-CoA => (S)-3-Hydroxybutanoyl-CoA. (S)-3-Hydroxybutanoyl-CoA <=> Crotonoyl-CoA + H2O (R03026, EC 4.2.1.17). Catalysed by enoyl-CoA hydratase: bgla_1g04850, bgla_2g20890.
Acetoacetyl-CoA => Acetyl-CoA. 2 Acetyl-CoA <=> CoA + Acetoacetyl-CoA (R00238, EC 2.3.1.9). Catalysed by acetyl-CoA C-acetyltransferase: bgla_1g20100, bgla_1g22610, bgla_1g22670, bgla_1g23710, bgla_1g36190, bgla_1g36950.
5-Hydroxy-N-formylkynurenine => 5-Hydroxykynurenine. 5-Hydroxy-N-formylkynurenine + H2O <=> 5-Hydroxykynurenine + Formate (R04911, EC 3.5.1.9). Catalysed by arylformamidase: bgla_2g03820; arylformamidase: bgla_1g32820.
5-Hydroxyindoleacetaldehyde => 5-Hydroxyindoleacetate. 5-Hydroxyindoleacetaldehyde + NAD+ + H2O <=> 5-Hydroxyindoleacetate + H+ + NADH (R04903, EC 1.2.1.3). Catalysed by aldehyde dehydrogenase (NAD+): bgla_2g10090.
